Organism: Rattus norvegicus
Category: Metabolic

## Reactions and transport
1. NADH + Dihydroxyacetone phosphate + Hydrogen Ion => NAD + Glycerol 3-phosphate; catalysed by Glycerol-3-phosphate dehydrogenase [NAD(+)], cytoplasmic (Gpd1l)
2. Palmityl-CoA + Glycerol 3-phosphate => Coenzyme A + LPA(16:0/0:0); catalysed by Glycerol-3-phosphate acyltransferase 2, mitochondrial (Gpat2)
3. Transport: LPA(16:0/0:0) [Mitochondrial Outer Membrane] => LPA(16:0/0:0) [Endoplasmic Reticulum Membrane]
4. Oleoyl-CoA + LPA(16:0/0:0) => Coenzyme A + PA(16:0/18:1(9Z)); catalysed by 1-acylglycerol-3-phosphate O-acyltransferase 1
5. PA(16:0/18:1(9Z)) + Water => DG(16:0/18:1(9Z)/0:0) + Phosphate; catalysed by Lipin 2
6. DG(16:0/18:1(9Z)/0:0) + Eicosatetraenoyl-CoA => Coenzyme A + TG(16:0/18:1(9Z)/20:4(8Z,11Z,14Z,17Z)); catalysed by Diacylglycerol O-acyltransferase (Dgat1)

## Linked pathways
Glycolysis via Dihydroxyacetone phosphate

## Proteins
Glycerol-3-phosphate dehydrogenase [NAD(+)] (Gpd1l, D3ZAP9); Glycerol-3-phosphate acyltransferase 2, mitochondrial (Gpat2, D3ZI76); 1-acylglycerol-3-phosphate O-acyltransferase 1; Lipin 2; Diacylglycerol O-acyltransferase 1 (Dgat1, Q9ERM3)

## Metabolites
Coenzyme A; DG(16:0/18:1(9Z)/0:0); Dihydroxyacetone phosphate; Eicosatetraenoyl-CoA; Glycerol 3-phosphate; Hydrogen Ion; LPA(16:0/0:0); NAD; NADH; Oleoyl-CoA; PA(16:0/18:1(9Z)); Palmityl-CoA; Phosphate; TG(16:0/18:1(9Z)/20:4(8Z,11Z,14Z,17Z)); Water

## Summary
A triglyceride (TG, triacylglycerol, TAG, or triacylglyceride) is an ester derived from glycerol and three fatty acids. Triglycerides are the main constituents of body fat in humans and other animals, as well as vegetable fat. They are also present in the blood to enable the bidirectional transference of adipose fat and blood glucose from the liver, and are a major component of human skin oils (Wikipedia). De novo biosynthesis of triglycerides is also known as the phosphatidic acid pathway, and it is mainly associated with the liver and adipose tissue. All membrane-localized enzymes are coloured dark green in the image. First, dihydroxyacetone phosphate (or glycerone phosphate) from glycolysis is used by the cytosolic enzyme glycerol-3-phosphate dehydrogenase [NAD(+)] to synthesize sn-glycerol 3-phosphate. Second, the mitochondrial outer membrane enzyme glycerol-3-phosphate acyltransferase esterifies an acyl-group to the sn-1 position of sn-glycerol 3-phosphate to form 1-acyl-sn-glycerol 3-phosphate (lysophosphatidic acid or LPA). The next three steps are localized to the endoplasmic reticulum membrane. The enzyme 1-acyl-sn-glycerol-3-phosphate acyltransferase converts LPA into phosphatidic acid (1,2-diacyl-sn-glycerol 3-phosphate) by esterifying an acyl-group to the sn-2 position of the glycerol backbone. Next, magnesium-dependent phosphatidate phosphatase catalyzes the conversion of phosphatidic acid into diacylglycerol. Last, the enzyme diacylglycerol O-acyltransferase synthesizes triacylglycerol from diacylglycerol and a fatty acyl-CoA.

Pathway: De Novo Triacylglycerol Biosynthesis TG(16:0/18:1(9Z)/20:4(8Z,11Z,14Z,17Z)) (SMP0089243, PW090263)